Pathway: Arginine and proline metabolism - Acinetobacter baumannii D1279779
KEGG pathway abad00330
Organism: Acinetobacter baumannii D1279779 (Prokaryotes > Bacteria > other Gammaproteobacteria > Acinetobacter)
Projected from a reference pathway through KEGG orthologs, so not all of it need apply to this organism.
Class: Metabolism > Amino acid metabolism

## Arginine succinyltransferase pathway, arginine => glutamate (module M00879, complete in this genome)
(1) L-Arginine => N2-Succinyl-L-arginine. Succinyl-CoA + L-Arginine <=> CoA + N2-Succinyl-L-arginine (R00832, EC 2.3.1.109). Catalysed by arginine N-succinyltransferase: astA (ABD1_05430), astA (ABD1_11050), astA (ABD1_30190).
(2) N2-Succinyl-L-arginine => N2-Succinyl-L-ornithine. N2-Succinyl-L-arginine + 2 H2O <=> N2-Succinyl-L-ornithine + CO2 + 2 Ammonia (R04189, EC 3.5.3.23). Catalysed by succinylarginine dihydrolase: astB (ABD1_30170).
(3) N2-Succinyl-L-ornithine => N-Succinyl-L-glutamate 5-semialdehyde. N2-Succinyl-L-ornithine + 2-Oxoglutarate <=> N-Succinyl-L-glutamate 5-semialdehyde + L-Glutamate (R04217, EC 2.6.1.81). Catalysed by succinylornithine aminotransferase: astC (ABD1_05420), astC (ABD1_11040), astC (ABD1_30200).
(4) N-Succinyl-L-glutamate 5-semialdehyde => N-Succinyl-L-glutamate. N-Succinyl-L-glutamate 5-semialdehyde + NAD+ + H2O <=> N-Succinyl-L-glutamate + NADH + H+ (R05049, EC 1.2.1.71). Catalysed by succinylglutamic semialdehyde dehydrogenase: astD (ABD1_05440), astD (ABD1_30180).
(5) N-Succinyl-L-glutamate => L-Glutamate. N-Succinyl-L-glutamate + H2O <=> L-Glutamate + Succinate (R00411, EC 3.5.1.96). Catalysed by succinylglutamate desuccinylase: astE (ABD1_05450), astE (ABD1_30160).

## Proline biosynthesis, glutamate => proline (module M00015, complete in this genome)
(1) L-Glutamate => L-Glutamyl 5-phosphate. ATP + L-Glutamate <=> ADP + L-Glutamyl 5-phosphate (R00239, EC 2.7.2.11). Catalysed by glutamate 5-kinase: proB (ABD1_24850).
(2) L-Glutamyl 5-phosphate => L-Glutamate 5-semialdehyde. L-Glutamate 5-semialdehyde + Orthophosphate + NADP+ <=> L-Glutamyl 5-phosphate + NADPH + H+ (R03313, EC 1.2.1.41). Catalysed by glutamate-5-semialdehyde dehydrogenase: proA (ABD1_04610).
(3) L-Glutamate 5-semialdehyde <=> (S)-1-Pyrroline-5-carboxylate. L-Glutamate 5-semialdehyde <=> (S)-1-Pyrroline-5-carboxylate + H2O (R03314). Non-enzymatic.
(4) (S)-1-Pyrroline-5-carboxylate <=> L-Proline. L-Proline + NADP+ <=> (S)-1-Pyrroline-5-carboxylate + NADPH + H+ (R01251, EC 1.5.1.2). Catalysed by pyrroline-5-carboxylate reductase: proC (ABD1_06160), ABD1_12430.

## Proline degradation, proline => glutamate (module M00970, complete in this genome)
(1) L-Proline => (S)-1-Pyrroline-5-carboxylate. L-Proline + Quinone <=> (S)-1-Pyrroline-5-carboxylate + Hydroquinone (R01253, EC 1.5.5.2). Catalysed by RHH-type transcriptional regulator, proline utilization regulon repressor / proline dehydrogenase / delta 1-pyrroline-5-carboxylate dehydrogenase: putA (ABD1_15360).
(2) (S)-1-Pyrroline-5-carboxylate <=> L-Glutamate 5-semialdehyde. L-Glutamate 5-semialdehyde <=> (S)-1-Pyrroline-5-carboxylate + H2O (R03314). Non-enzymatic.
(3) L-Glutamate 5-semialdehyde => L-Glutamate. L-Glutamate 5-semialdehyde + NADP+ + H2O <=> L-Glutamate + NADPH + H+ (R13148, EC 1.2.1.88). Catalysed by RHH-type transcriptional regulator, proline utilization regulon repressor / proline dehydrogenase / delta 1-pyrroline-5-carboxylate dehydrogenase: putA.

## GABA biosynthesis, prokaryotes, putrescine => GABA (module M00136, partly present)
(1) Putrescine => gamma-L-Glutamylputrescine. ATP + L-Glutamate + Putrescine <=> ADP + Orthophosphate + gamma-L-Glutamylputrescine (R07414, EC 6.3.1.11). Catalysed by gamma-glutamylputrescine synthase: ABD1_21350.
(2) gamma-L-Glutamylputrescine => gamma-Glutamyl-gamma-aminobutyraldehyde. gamma-L-Glutamylputrescine + H2O + Oxygen <=> gamma-Glutamyl-gamma-aminobutyraldehyde + Ammonia + Hydrogen peroxide (R07415, EC 1.4.3.-). Catalysed by gamma-glutamylputrescine oxidase: ABD1_10960.
(3) gamma-Glutamyl-gamma-aminobutyraldehyde => 4-(L-gamma-Glutamylamino)butanoate. Reaction R07417 or R07418. No gene is listed for this step.
(4) 4-(L-gamma-Glutamylamino)butanoate => 4-Aminobutanoate. Reaction R07419. No gene is listed for this step.

## Further reactions
- (S)-1-Pyrroline-5-carboxylate <=> L-Proline. L-Proline + NAD+ <=> (S)-1-Pyrroline-5-carboxylate + NADH + H+ (R01248, EC 1.5.1.2). Catalysed by pyrroline-5-carboxylate reductase: proC, ABD1_12430.
- 4-Guanidinobutanamide => 4-Guanidinobutanoate. 4-Guanidinobutanamide + H2O <=> 4-Guanidinobutanoate + Ammonia (R03180, EC 3.5.1.4). Catalysed by amidase: ABD1_18870.
- L-Glutamate 5-semialdehyde => L-Glutamate. L-Glutamate 5-semialdehyde + NAD+ + H2O <=> L-Glutamate + NADH + H+ (R00245, EC 1.2.1.88). Catalysed by RHH-type transcriptional regulator, proline utilization regulon repressor / proline dehydrogenase / delta 1-pyrroline-5-carboxylate dehydrogenase: putA.
- (S)-1-Pyrroline-5-carboxylate => L-Glutamate. (S)-1-Pyrroline-5-carboxylate + NAD+ + 2 H2O <=> L-Glutamate + NADH + H+ (R00707, EC 1.2.1.88). Catalysed by RHH-type transcriptional regulator, proline utilization regulon repressor / proline dehydrogenase / delta 1-pyrroline-5-carboxylate dehydrogenase: putA.
- L-1-Pyrroline-3-hydroxy-5-carboxylate => Hydroxyproline. Hydroxyproline + NAD+ <=> L-1-Pyrroline-3-hydroxy-5-carboxylate + NADH + H+ (R03291, EC 1.5.1.2). Catalysed by pyrroline-5-carboxylate reductase: proC, ABD1_12430.
- L-1-Pyrroline-3-hydroxy-5-carboxylate => Hydroxyproline. Hydroxyproline + NADP+ <=> L-1-Pyrroline-3-hydroxy-5-carboxylate + NADPH + H+ (R03293, EC 1.5.1.2). Catalysed by pyrroline-5-carboxylate reductase: proC, ABD1_12430.
- L-4-Hydroxyglutamate semialdehyde => L-erythro-4-Hydroxyglutamate. L-erythro-4-Hydroxyglutamate + NADH + H+ <=> L-4-Hydroxyglutamate semialdehyde + NAD+ + H2O (R05051, EC 1.2.1.88). Catalysed by RHH-type transcriptional regulator, proline utilization regulon repressor / proline dehydrogenase / delta 1-pyrroline-5-carboxylate dehydrogenase: putA.
- L-erythro-4-Hydroxyglutamate => (4R)-4-Hydroxy-2-oxoglutarate. L-erythro-4-Hydroxyglutamate + 2-Oxoglutarate <=> (4R)-4-Hydroxy-2-oxoglutarate + L-Glutamate (R05052, EC 2.6.1.1). Catalysed by aspartate aminotransferase: aspC (ABD1_24960).
- L-1-Pyrroline-3-hydroxy-5-carboxylate => L-erythro-4-Hydroxyglutamate. L-1-Pyrroline-3-hydroxy-5-carboxylate + NAD+ + 2 H2O <=> L-erythro-4-Hydroxyglutamate + NADH + H+ (R04444, EC 1.2.1.88). Catalysed by RHH-type transcriptional regulator, proline utilization regulon repressor / proline dehydrogenase / delta 1-pyrroline-5-carboxylate dehydrogenase: putA.
- L-1-Pyrroline-3-hydroxy-5-carboxylate => L-erythro-4-Hydroxyglutamate. L-1-Pyrroline-3-hydroxy-5-carboxylate + NADP+ + 2 H2O <=> L-erythro-4-Hydroxyglutamate + NADPH + H+ (R04445, EC 1.2.1.88). Catalysed by RHH-type transcriptional regulator, proline utilization regulon repressor / proline dehydrogenase / delta 1-pyrroline-5-carboxylate dehydrogenase: putA.

## Modules complete in this genome
- Proline biosynthesis, glutamate => proline (M00015)
- Arginine succinyltransferase pathway, arginine => glutamate (M00879)
- Proline degradation, proline => glutamate (M00970)
